Fischerella-sp-NIES-3754 (paromita98/RECONSTRUCTION-OF-GENOME-SCALE-METABOLIC-MODEL): gallate degradation III (anaerobic)
Organism: an organism or community that the file does not name
10 reactions and 2 genes.

- NADP + Dihydrophloroglucinol <-> H+ + NADPH + Phloroglucinol in the cytosol. dihydrophloroglucinol:NADP+ oxidoreductase (EC 1.3.1.57), no gene assigned.
- H2O + Dihydrophloroglucinol -> H+ + 3-Hydroxy-5-oxohexanoate in the cytosol. rxn07622 (EC 3.7.1.-), no gene assigned.
- H+ + Acetyl-CoA + 3-Hydroxy-5-oxohexanoate <-> Acetate + 3-Hydroxy-5-oxohexanoyl-CoA in the cytosol. 3-hydroxy-5-oxohexanoyl-CoA:acetate CoA-transferase (EC 2.8.3.1, 2.8.3.8), encoded by NZ_AP017305_1_3022753_3021707.
- ATP + Acetate <-> ADP + Acetylphosphate in the cytosol. ATP:acetate phosphotransferase (EC 2.7.2.1), encoded by NZ_AP017305_1_2369236_2368022.
- Phosphate + Acetyl-CoA <-> CoA + Acetylphosphate in the cytosol. acetyl-CoA:phosphate acetyltransferase (EC 2.3.1.8), no gene assigned.
- Acetate + Butyryl-CoA <-> Acetyl-CoA + Butyrate in the cytosol. Butanoyl-CoA:acetate CoA-transferase (EC 2.8.3.1, 2.8.3.8), encoded by NZ_AP017305_1_3022753_3021707.
- Acetate + Acetoacetyl-CoA <-> Acetyl-CoA + Acetoacetate in the cytosol. Acetoacetyl-CoA:acetate CoA-transferase (EC 2.8.3.1, 2.8.3.8), encoded by NZ_AP017305_1_3022753_3021707.
- CoA + 3-Hydroxy-5-oxohexanoyl-CoA <-> H+ + Acetyl-CoA + (S)-3-Hydroxybutyryl-CoA in the cytosol. rxn07624 (EC 2.3.1.-), no gene assigned.
- Acetyl-CoA + Hexanoate <-> Acetate + Hexanoyl-CoA in the cytosol. Acetyl-CoA:hexanoate-CoA transferase (EC 2.8.3.1, 2.8.3.8), encoded by NZ_AP017305_1_3022753_3021707.
- Acetate + Acyl-CoA -> H+ + Acetyl-CoA + Alkanate in the cytosol. Acyl-CoA:acetate CoA-transferase (EC 2.8.3.1, 2.8.3.8), encoded by NZ_AP017305_1_3022753_3021707.